adenosylcobalamin salvage from cobalamin in Hyphomicrobium nitrativorans
Subsystem of Hyphomicrobium-nitrativorans (paromita98/RECONSTRUCTION-OF-GENOME-SCALE-METABOLIC-MODEL), a genome-scale metabolic model of Hyphomicrobium nitrativorans. It holds 4 reactions.

- ATP + Cob(I)yrinate diamide ⇌ Triphosphate + Adenosyl cobyrinate diamide in the cytosol. ATP:cob(I)yrinic acid-a,c-diamide Cobeta-adenosyltransferase (EC 2.5.1.17), no gene assigned.
- ATP + Cobinamide ⇌ Triphosphate + Adenosyl cobinamide in the cytosol. ATP:cobinamide Cobeta-adenosyltransferase (EC 2.5.1.17), no gene assigned.
- ATP + Cbl ⇌ Triphosphate + Calomide in the cytosol. ATP:cob(I)alamin Co-beta-adenosyltransferase (EC 2.5.1.17), no gene assigned.
- H2O + ATP + Cbl → H+ + Phosphate + PPi + Calomide in the cytosol. cob(I)alamin adenosyltransferase (EC 2.5.1.17), no gene assigned.